Path2Models BMID000000140796: Sulfur metabolism
Organism: Synechococcus sp. (strain JA-3-3Ab)
11 reactions and 15 genes.
The model assigns no subsystems; reactions are grouped by the KEGG pathway of their KEGG reaction, so a group may be only a fragment of its pathway. Arrows are two-way because the pipeline did not curate directions.

- acetate + L-cysteine zwitterion <-> O-acetyl-L-serine zwitterion + hydrogen sulfide in the intracellular. O3-acetyl-L-serine:hydrogen-sulfide 2-amino-2-carboxyethyltransferase (EC 2.5.1.47, 2.5.1.49, 2.5.1.65, 4.2.99.8), encoded by CYA_1206 or CYA_1702 or MetaCyc_GHFX_1200_MONOMER or MetaCyc_GHFX_1694_MONOMER. KEGG R00897.
- CoA + O-acetyl-L-serine zwitterion <-> acetyl-CoA(4-) + L-serine in the intracellular. acetyl-CoA:L-serine O-acetyltransferase (EC 2.3.1.30), encoded by CYA_0556 or MetaCyc_GHFX_553_MONOMER. KEGG R00586.
- 8 H(+) + 3 reduced ferredoxin + HSO(3)(-) <-> 3 oxidized ferredoxin + 3 H2O + hydrogen sulfide in the intracellular. Hydrogen-sulfide:ferredoxin oxidoreductase (EC 1.8.7.1), encoded by CYA_0952 or MetaCyc_GHFX_946_MONOMER. KEGG R00859.
- 3 H2O + 3 NADP(+) + hydrogen sulfide <-> 3 H(+) + 3 NADPH + HSO(3)(-) in the intracellular. hydrogen-sulfide:NADP+ oxidoreductase (EC 1.8.1.2, 1.8.2.2), encoded by CYA_0952 or MetaCyc_GHFX_946_MONOMER. KEGG R00858.
- H(+) + thioredoxin disulfide + adenosine 3',5'-bisphosphate + HSO(3)(-) <-> thioredoxin + 3'-phosphoadenosine-5'-phosphosulfate in the intracellular. adenosine 3',5'-bisphosphate,sulfite:oxidized-thioredoxin oxidoreductase (3'-phosphoadenosine-5'-phosphosulfate -forming) (EC 1.8.4.8), encoded by CYA_1123 or MetaCyc_GHFX_1117_MONOMER. KEGG R02021.
- H(+) + 3'-phosphoadenosine-5'-phosphosulfate + ADP <-> adenosine 5'-phosphosulfate + ATP in the intracellular. ATP:adenylylsulfate 3'-phosphotransferase (EC 2.7.1.25), encoded by CYA_1535 or CYA_2283 or MetaCyc_GHFX_1527_MONOMER. KEGG R00509.
- H(+) + ATP + sulfate <-> diphosphate(3-) + adenosine 5'-phosphosulfate in the intracellular. ATP:sulfate adenylyltransferase (EC 2.7.7.4), encoded by CYA_1559 or MetaCyc_GHFX_1551_MONOMER. KEGG R00529.
- H2O + 3'-phosphoadenosine-5'-phosphosulfate <-> adenosine 5'-phosphosulfate + phosphate in the intracellular. 3'-Phospho-5'-adenylyl sulfate 3'-phosphohydrolase (EC 3.1.3.7), encoded by CYA_2283 or CYA_1535. KEGG R00508.
- H(+) + sulfate + ADP <-> adenosine 5'-phosphosulfate + phosphate in the intracellular. ADP:sulfate adenylyltransferase (EC 2.7.7.5), encoded by CYA_1559. KEGG R00530.
- H2O + adenosine 5'-phosphosulfate <-> 2 H(+) + AMP + sulfate in the intracellular. Adenylylsulfate sulfohydrolase (EC 3.6.2.1), encoded by CYA_1559. KEGG R00531.
- 3 H2O + hydrogen sulfide + an oxidized electron acceptor <-> 6 H(+) + AH2 + HSO(3)(-) in the intracellular. hydrogen-sulfide:acceptor oxidoreductase (EC 1.8.99.1), encoded by CYA_0952. KEGG R00861.